One subsystem of Lactobacillus rossiae DSM 15814 (Tjmoutinho/Lactobacillus), a genome-scale metabolic model of Furfurilactobacillus rossiae DSM 15814: 3 reactions and 4 genes.
The model file names no subsystems; reactions are grouped by the subsystem or pathway that their identifiers have in BiGG, VMH, KEGG or MetaCyc, so a group may be only a fragment of its pathway.

1. D-arabino-hex-3-ulose-6-phosphate isomerase, EC 5.3.1.27
   D-arabino-6-Phospho-hex-3-ulose <=> D-fructose-6-phosphate  (cytosol)
   Genes: 1114972_._5_._peg_._2185

2. ATP:D-fructose-6-phosphate 1-phosphotransferase, EC 2.7.1.11
   ATP + D-fructose-6-phosphate <=> ADP + H+ + D-fructose-1,6-bisphosphate  (cytosol)
   Genes: 1114972_._5_._peg_._26 or 1114972_._5_._peg_._564

3. D-Fructose-1,6-bisphosphate 1-phosphohydrolase, EC 3.1.3.11
   H2O + D-fructose-1,6-bisphosphate => Phosphate + D-fructose-6-phosphate  (cytosol)
   Genes: 1114972_._5_._peg_._2591

Subsystem: Methane metabolism